MetaCyc:adenosine nucleotides degradation I in an organism or community that the file does not name
Subsystem of Model Exported from COBRA Toolbox (emilpaulitz/PCM), a genome-scale metabolic model of an organism or community that the file does not name. It holds 3 reactions and 8 genes.

1. AMP aminohydrolase (R00181), EC 3.5.4.17, 3.5.4.6
   H2O, water + Adenosine 5-monophosphate + H+, proton → Ammonia + Inosine 5-Monophosphate  (chloroplast)
   Genes: Potri.006G102000 or Potri.016G119300 or Potri.010G034800
   Note: Evidence and GPR from Uniprot or BRENDA

2. IMP:NAD+ oxidoreductase (R01130), EC 1.1.1.205
   H2O, water + NAD+ + H+, proton + Inosine 5-Monophosphate ⇌ NADH + Xanthosine 5'-phosphate  (chloroplast)
   Note: Evidence and GPR from Uniprot or BRENDA

3. inosine ribohydrolase (R01770), EC 3.2.2.1, 3.2.2.2
   H2O, water + Inosine → D-Ribose + Hypoxanthine  (chloroplast)
   Genes: Potri.007G144600 or Potri.013G028500 or Potri.010G027000 or Potri.008G197400 or Potri.008G197500
   Note: Evidence and GPR from Uniprot or BRENDA